KBase model GCF_000196015.1: Fatty acid biosynthesis
Organism: Cupriavidus metallidurans CH34
36 reactions and 48 genes.
The model file names no subsystems; reactions are grouped by the subsystem or pathway that their identifiers have in BiGG, VMH, KEGG or MetaCyc, so a group may be only a fragment of its pathway.

reaction | equation | compartment | EC | gene rule | PMID
rxn05353_c0: Butyryl-[acyl-carrier protein]:malonyl-CoA C-acyltransferase(decarboxylating, oxoacyl- and enoyl-reducing and thioester-hydrolysing) | NADPH + 2 H+ + But-2-enoyl-[acyl-carrier protein] -> NADP + Butyryl-ACP | cytosol | 1.3.1.10 | RMET_RS20070 | -
rxn05346_c0: butyryl-[acyl-carrier protein]:malonyl-[acyl-carrier-protein] C-acyltransferase (decarboxylating) | Butyryl-ACP + Malonyl-acyl-carrierprotein- -> CO2 + 3-Oxohexanoyl-[acp] + ACP | cytosol | 2.3.1.179, 2.3.1.180, 2.3.1.41 | RMET_RS12170 and RMET_RS12190 | -
rxn05337_c0: (3R)-3-Hydroxyhexanoyl-[acyl-carrier-protein]:NADP+ oxidoreductase | NADP + D-3-Hydroxyhexanoyl-[acp] <-> NADPH + 3-Oxohexanoyl-[acp] | cytosol | 1.1.1.100, 2.3.1.85, 2.3.1.86 | RMET_RS09575 and RMET_RS28225 and RMET_RS15320 and RMET_RS18210 and RMET_RS25770 and RMET_RS28175 and RMET_RS12665 and RMET_RS20160 and RMET_RS12700 and RMET_RS12180 and RMET_RS03965 and RMET_RS27050 and RMET_RS09265 and RMET_RS23905 | -
rxn05458_c0: [Acyl-carrier-protein] acetyltransferase | CoA + H+ + hexadecanoyl-acp <-> Palmitoyl-CoA + ACP | cytosol | - | RMET_RS12185 | -
rxn05465_c0: Malonyl-CoA:[acyl-carrier-protein] S-malonyltransferase | H+ + Malonyl-CoA + ACP <-> CoA + Malonyl-acyl-carrierprotein- | cytosol | 2.3.1.39, 2.3.1.85, 2.3.1.86 | RMET_RS12185 | -
rxn05350_c0: hexanoyl-[acyl-carrier protein]:malonyl-[acyl-carrier-protein] C-acyltransferase (decarboxylating) | H+ + Hexanoyl-ACP + Malonyl-acyl-carrierprotein- -> CO2 + 3-oxooctanoyl-acp + ACP | cytosol | 2.3.1.179, 2.3.1.180, 2.3.1.41 | RMET_RS12170 and RMET_RS12190 | -
rxn05341_c0: (3R)-3-Hydroxyoctanoyl-[acyl-carrier-protein]:NADP+ oxidoreductase | NADP + (R)-3-Hydroxyoctanoyl-[acyl-carrier protein] <-> NADPH + H+ + 3-oxooctanoyl-acp | cytosol | 1.1.1.100, 2.3.1.85, 2.3.1.86 | RMET_RS09575 and RMET_RS28225 and RMET_RS15320 and RMET_RS18210 and RMET_RS25770 and RMET_RS28175 and RMET_RS12665 and RMET_RS20160 and RMET_RS12700 and RMET_RS12180 and RMET_RS03965 and RMET_RS27050 and RMET_RS09265 and RMET_RS23905 | -
rxn05349_c0: acetyl-CoA:[acyl-carrier-protein] S-acetyltransferase | Acetyl-CoA + ACP <-> CoA + Acetyl-ACP | cytosol | 2.3.1.179, 2.3.1.180, 2.3.1.38 | RMET_RS12170 and RMET_RS12190 | -
rxn05347_c0: Acyl-[acyl-carrier-protein]:malonyl-[acyl-carrier-protein] C-acyltransferase (decarboxylating) | Malonyl-acyl-carrierprotein- + Acetyl-ACP -> CO2 + Acetoacetyl-ACP + ACP | cytosol | 2.3.1.179, 2.3.1.180, 2.3.1.41 | RMET_RS12170 and RMET_RS12190 | -
rxn05339_c0: (3R)-3-Hydroxybutanoyl-[acyl-carrier protein]:NADP+ oxidoreductase | NADP + (R)-3-Hydroxybutanoyl-[acyl-carrier protein] <-> NADPH + Acetoacetyl-ACP | cytosol | 1.1.1.100, 2.3.1.85, 2.3.1.86 | RMET_RS09575 and RMET_RS28225 and RMET_RS15320 and RMET_RS18210 and RMET_RS25770 and RMET_RS28175 and RMET_RS20160 and RMET_RS12665 and RMET_RS12700 and RMET_RS09265 and RMET_RS03965 and RMET_RS27050 and RMET_RS12180 and RMET_RS23905 | -
rxn09436_c0: fatty-acyl-ACP synthase (n-C14:0ACP), mitochondrial | H2O + 2 NADP + CO2 + Myristoyl-ACP + ACP -> 2 NADPH + 2 H+ + Dodecanoyl-ACP + Malonyl-acyl-carrierprotein- | cytosol | - | - | -
rxn05345_c0: dodecanoyl-[acyl-carrier-protein]:malonyl-[acyl-carrier-protein] C-acyltransferase (decarboxylating) | Dodecanoyl-ACP + Malonyl-acyl-carrierprotein- -> CO2 + 3-oxotetradecanoyl-acp + ACP | cytosol | 2.3.1.179, 2.3.1.180, 2.3.1.41 | RMET_RS12170 and RMET_RS12190 | -
rxn05342_c0: (3R)-3-Hydroxytetradecanoyl-[acyl-carrier-protein]:NADP+ oxidoreductase | NADP + HMA <-> NADPH + 3-oxotetradecanoyl-acp | cytosol | 1.1.1.100, 2.3.1.85, 2.3.1.86 | RMET_RS09575 and RMET_RS28225 and RMET_RS15320 and RMET_RS18210 and RMET_RS25770 and RMET_RS28175 and RMET_RS20160 and RMET_RS12665 and RMET_RS12180 and RMET_RS12700 and RMET_RS03965 and RMET_RS27050 and RMET_RS09265 and RMET_RS23905 | -
rxn05348_c0: Decanoyl-[acyl-carrier protein]:malonyl-[acyl-carrier-protein] C-acyltransferase (decarboxylating) | Decanoyl-ACP + Malonyl-acyl-carrierprotein- -> CO2 + 3-oxododecanoyl-acp + ACP | cytosol | 2.3.1.179, 2.3.1.180, 2.3.1.41 | RMET_RS12170 and RMET_RS12190 | -
rxn05340_c0: (3R)-3-Hydroxydodecanoyl-[acyl-carrier-protein]:NADP+ oxidoreductase | NADP + D-3-Hydroxydodecanoyl-[acp] <-> NADPH + 3-oxododecanoyl-acp | cytosol | 1.1.1.100, 2.3.1.85, 2.3.1.86 | RMET_RS09575 and RMET_RS28225 and RMET_RS15320 and RMET_RS18210 and RMET_RS25770 and RMET_RS28175 and RMET_RS20160 and RMET_RS12665 and RMET_RS12700 and RMET_RS12180 and RMET_RS03965 and RMET_RS27050 and RMET_RS09265 and RMET_RS23905 | -
rxn05344_c0: Tetradecanoyl-[acyl-carrier protein]:malonyl-[acyl-carrier-protein] C-acyltransferase (decarboxylating) | Myristoyl-ACP + Malonyl-acyl-carrierprotein- -> CO2 + 3-oxohexadecanoyl-acp + ACP | cytosol | 2.3.1.179, 2.3.1.180, 2.3.1.41 | RMET_RS12170 and RMET_RS12190 | -
rxn05336_c0: (3R)-3-Hydroxypalmitoyl-[acyl-carrier-protein]:NADP+ oxidoreductase | NADP + R-3-hydroxypalmitoyl-acyl-carrierprotein- <-> NADPH + 3-oxohexadecanoyl-acp | cytosol | 1.1.1.100, 2.3.1.85, 2.3.1.86 | RMET_RS09575 and RMET_RS28225 and RMET_RS15320 and RMET_RS18210 and RMET_RS25770 and RMET_RS28175 and RMET_RS09265 and RMET_RS20160 and RMET_RS12700 and RMET_RS12665 and RMET_RS03965 and RMET_RS27050 and RMET_RS12180 and RMET_RS23905 | -
rxn05343_c0: Octanoyl-[acyl-carrier protein]:malonyl-[acyl-carrier-protein] C-acyltransferase (decarboxylating) | Octanoyl-ACP + Malonyl-acyl-carrierprotein- -> CO2 + 3-oxodecanoyl-acp + ACP | cytosol | 2.3.1.179, 2.3.1.180, 2.3.1.41 | RMET_RS12170 and RMET_RS12190 | -
rxn05338_c0: (3R)-3-Hydroxydecanoyl-[acyl-carrier-protein]:NADP+ oxidoreductase | NADP + (R)-3-Hydroxydecanoyl-[acyl-carrier protein] <-> NADPH + H+ + 3-oxodecanoyl-acp | cytosol | 1.1.1.100, 2.3.1.85, 2.3.1.86 | RMET_RS09575 and RMET_RS28225 and RMET_RS15320 and RMET_RS18210 and RMET_RS25770 and RMET_RS28175 and RMET_RS12665 and RMET_RS20160 and RMET_RS12700 and RMET_RS12180 and RMET_RS03965 and RMET_RS27050 and RMET_RS09265 and RMET_RS23905 | -
rxn06672_c0: biotin-carboxyl-carrier-protein:carbon-dioxide ligase (ADP-forming) | ATP + H2CO3 + Holo-[carboxylase] <-> ADP + Phosphate + H+ + Carboxybiotin-carboxyl-carrier protein | cytosol | 6.3.4.14 | RMET_RS15355 and RMET_RS15360 | -
rxn05324_c0: Dodecanoyl-[acyl-carrier protein]:malonyl-CoA C-acyltransferase(decarboxylating, oxoacyl- and enoyl-reducing) | NADH + 2 H+ + (2E)-Dodecenoyl-[acp] -> NAD + Dodecanoyl-ACP | cytosol | 1.3.1.9, 2.3.1.86 | RMET_RS02855 and RMET_RS10780 | -
rxn05351_c0: Tetradecanoyl-[acyl-carrier protein]:malonyl-CoA C-acyltransferase(decarboxylating, oxoacyl- and enoyl-reducing and thioester-hydrolysing) | NADPH + 2 H+ + (2E)-Tetradecenoyl-[acp] -> NADP + Myristoyl-ACP | cytosol | 1.3.1.10, 2.3.1.85 | RMET_RS20070 | -
rxn05327_c0: Decanoyl-[acyl-carrier protein]:malonyl-CoA C-acyltransferase(decarboxylating, oxoacyl- and enoyl-reducing) | NADH + 2 H+ + (2E)-Decenoyl-[acp] -> NAD + Decanoyl-ACP | cytosol | 1.3.1.9, 2.3.1.86 | RMET_RS02855 and RMET_RS10780 | -
rxn05356_c0: Decanoyl-[acyl-carrier protein]:malonyl-CoA C-acyltransferase(decarboxylating, oxoacyl- and enoyl-reducing and thioester-hydrolysing) | NADPH + 2 H+ + (2E)-Decenoyl-[acp] -> NADP + Decanoyl-ACP | cytosol | 1.3.1.10, 2.3.1.85 | RMET_RS20070 | -
rxn05322_c0: Butyryl-[acyl-carrier protein]:malonyl-CoA C-acyltransferase(decarboxylating, oxoacyl- and enoyl-reducing) | NADH + 2 H+ + But-2-enoyl-[acyl-carrier protein] -> NAD + Butyryl-ACP | cytosol | 1.3.1.9, 2.3.1.86 | RMET_RS02855 and RMET_RS10780 | -
rxn07579_c0: rxn07579 | NADH + H+ + (2E)-Octadecenoyl-[acp] <-> NAD + Stearoyl-[acyl-carrier protein] | cytosol | 1.3.1.-, 1.3.1.9 | RMET_RS02855 and RMET_RS10780 | -
rxn09450_c0: fatty-acid--CoA ligase (hexadecenoate), peroxisomal | ATP + CoA + hexadecenoate -> PPi + AMP + Hexadecenoyl-CoA | cytosol | - | RMET_RS19690 and RMET_RS26415 and RMET_RS27810 and RMET_RS19640 and RMET_RS03085 and RMET_RS16120 and RMET_RS12660 and RMET_RS21035 and RMET_RS27520 and RMET_RS25390 and RMET_RS24395 and RMET_RS26295 and RMET_RS28245 and RMET_RS26325 and RMET_RS28145 and RMET_RS18220 and RMET_RS01090 and RMET_RS25745 and RMET_RS13245 and RMET_RS19710 and RMET_RS23190 and RMET_RS19795 and RMET_RS08735 and RMET_RS15765 and RMET_RS14025 and RMET_RS22950 | -
rxn05357_c0: Hexanoyl-[acyl-carrier protein]:oxoacyl- and enoyl-reducing and thioester-hydrolysing) | NADPH + H+ + (2E)-Hexenoyl-[acp] -> NADP + Hexanoyl-ACP | cytosol | 1.3.1.10, 1.3.1.39, 2.3.1.85 | RMET_RS20070 | -
rxn05325_c0: Octanoyl-[acyl-carrier protein]:malonyl-CoA C-acyltransferase(decarboxylating, oxoacyl- and enoyl-reducing) | NADH + H+ + (2E)-Octenoyl-[acp] -> NAD + Octanoyl-ACP | cytosol | 1.3.1.9, 2.3.1.86 | RMET_RS02855 and RMET_RS10780 | -
rxn00947_c0: Palmitate:CoA ligase (AMP-forming) | ATP + CoA + Palmitate -> PPi + AMP + H+ + Palmitoyl-CoA | cytosol | 6.2.1.3 | RMET_RS19690 and RMET_RS26415 and RMET_RS27810 and RMET_RS19640 and RMET_RS03085 and RMET_RS16120 and RMET_RS12660 and RMET_RS21035 and RMET_RS27520 and RMET_RS25390 and RMET_RS24395 and RMET_RS26295 and RMET_RS28245 and RMET_RS26325 and RMET_RS28145 and RMET_RS18220 and RMET_RS01090 and RMET_RS25745 and RMET_RS13245 and RMET_RS19710 and RMET_RS23190 and RMET_RS19795 and RMET_RS08735 and RMET_RS15765 and RMET_RS14025 and RMET_RS22950 | -
rxn05354_c0: Hexadecanoyl-[acyl-carrier protein:malonyl-CoA C-acyltransferase(decarboxylating, oxoacyl- and enoyl-reducing and thioester-hydrolysing) | NADPH + H+ + (2E)-Hexadecenoyl-[acp] -> NADP + hexadecanoyl-acp | cytosol | 1.3.1.10, 2.3.1.85 | RMET_RS20070 | -
rxn05355_c0: Dodecanoyl-[acyl-carrier protein]: malonyl-CoA C-acyltransferase(decarboxylating, oxoacyl- and enoyl-reducing and thioester-hydrolysing) | NADPH + 2 H+ + (2E)-Dodecenoyl-[acp] -> NADP + Dodecanoyl-ACP | cytosol | 1.3.1.10, 1.3.1.39, 2.3.1.85 | RMET_RS20070 | -
rxn05328_c0: Hexadecanoyl-[acyl-carrier protein]:malonyl-CoA C-acyltransferase(decarboxylating, oxoacyl- and enoyl-reducing) | NADH + H+ + (2E)-Hexadecenoyl-[acp] -> NAD + hexadecanoyl-acp | cytosol | 1.3.1.9, 2.3.1.86 | RMET_RS02855 and RMET_RS10780 | -
rxn05323_c0: Tetradecanoyl-[acyl-carrier protein]:malonyl-CoA C-acyltransferase(decarboxylating, oxoacyl- and enoyl-reducing) | NADH + 2 H+ + (2E)-Tetradecenoyl-[acp] -> NAD + Myristoyl-ACP | cytosol | 1.3.1.9, 2.3.1.86 | RMET_RS02855 and RMET_RS10780 | -
rxn05352_c0: Octanoyl-[acyl-carrier protein]:malonyl-CoA C-acyltransferase(decarboxylating, oxoacyl- and enoyl-reducing and thioester-hydrolysing) | NADPH + H+ + (2E)-Octenoyl-[acp] -> NADP + Octanoyl-ACP | cytosol | 1.3.1.10, 1.3.1.39, 2.3.1.85 | RMET_RS20070 | -
rxn05326_c0: Hexanoyl-[acyl-carrier protein]:malonyl-CoA C-acyltransferase(decarboxylating, oxoacyl- and enoyl-reducing) | NADH + H+ + (2E)-Hexenoyl-[acp] -> NAD + Hexanoyl-ACP | cytosol | 1.3.1.9, 2.3.1.86 | RMET_RS02855 and RMET_RS10780 | -